One subsystem of SRR9219933.asm1 (Gibbons-Lab/2021_microbiome_course_data), a genome-scale metabolic model of an organism or community that the file does not name: 5 reactions and 4 genes.
The model file names no subsystems; reactions are grouped by the subsystem or pathway that their identifiers have in BiGG, VMH, KEGG or MetaCyc, so a group may be only a fragment of its pathway.

1. 4 amino 5 hydroxymethyl 2 methylpyrimidine synthetase
   5-amino-1-(5-phospho-D-ribosyl)imidazole + 2 H+ -> 4-Amino-5-hydroxymethyl-2-methylpyrimidine + Glycolaldehyde + Phosphate  (cytosol)
   Genes: k141_46_771

2. Thiamin phosphatase, EC 3.1.3.2
   H2O + Thiamin monophosphate -> Phosphate + Thiamin  (cytosol)

3. Thiamine diphosphokinase, EC 2.7.6.2
   ATP + Thiamin -> AMP + H+ + Thiamine diphosphate  (cytosol)
   Genes: k141_46_1137

4. Thiaminase, EC 3.5.99.2
   H2O + Thiamin -> 4-Amino-5-hydroxymethyl-2-methylpyrimidine + 4-Methyl-5-(2-hydroxyethyl)-thiazole + H+  (cytosol)
   Genes: k141_46_1026

5. Thiazole synthesis from xylulose
   L-Cysteine + 1-deoxy-D-xylulose + Oxidized ferredoxin + L-Tyrosine -> 4-Hydroxy-benzyl alcohol + 4-Methyl-5-(2-hydroxyethyl)-thiazole + CO2 + Reduced ferredoxin + H2O + 2 H+ + Ammonium + Pyruvate  (cytosol)
   Genes: k141_46_7

Genes: k141_46_771, k141_46_7, k141_46_1137, k141_46_1026

Subsystem: Thiamine metabolism